Pathway: Metabolic pathways - Oryzias latipes (Japanese medaka) (part 14 of 14)
KEGG pathway ola01100
Organism: Oryzias latipes (Japanese medaka) (Eukaryotes > Animals > Fishes > other Teleostei)
The steps and any description are KEGG's general ones. This genome's genes are matched to them by orthology.

Further reactions:
  12(13)-EpOME <=> Linoleate. Linoleate + Oxygen + NADPH + H+ <=> 12(13)-EpOME + NADP+ + H2O (R07056, EC 1.14.14.1). Catalysed by cytochrome P450 family 2 subfamily J: cyp2p3, 105353996; cytochrome P450 family 3 subfamily A: cyp3a40, 101155293, cyp3a, 101155538.
  1-(1-Alkenyl)-sn-glycero-3-phosphoethanolamine <=> O-1-Alk-1-enyl-2-acyl-sn-glycero-3-phosphoethanolamine. O-1-Alk-1-enyl-2-acyl-sn-glycero-3-phosphoethanolamine + H2O <=> 1-(1-Alkenyl)-sn-glycero-3-phosphoethanolamine + Carboxylate (R07379, EC 3.1.1.4). Catalysed by secretory phospholipase A2: pla2g1b, pla2g12a, pla2g12b, proca1, pla2g10, 101173712, 101175621, pla2g3; phospholipase B1, membrane-associated: plb1, 105357244; cytosolic phospholipase A2: pla2g4c, pla2g4ab; calcium-independent phospholipase A2: pla2g6; HRAS-like suppressor 3: 101157546, plaat1l, 101169090, 101173355.
  1-(1-Alkenyl)-sn-glycero-3-phosphoethanolamine <=> 1-(1-Alkenyl)-sn-glycerol. 1-(1-Alkenyl)-sn-glycero-3-phosphoethanolamine + H2O <=> 1-(1-Alkenyl)-sn-glycerol + Ethanolamine phosphate (R07380, EC 3.1.4.-). Catalysed by ectonucleotide pyrophosphatase/phosphodiesterase family member 6: enpp6 (101154765).
  1-(1-Alkenyl)-sn-glycero-3-phosphoethanolamine <=> 1-(1-Alkenyl)-sn-glycero-3-phosphate. 1-(1-Alkenyl)-sn-glycero-3-phosphoethanolamine + H2O <=> 1-(1-Alkenyl)-sn-glycero-3-phosphate + Ethanolamine (R07388, EC 3.1.4.39). Catalysed by ectonucleotide pyrophosphatase/phosphodiesterase family member 2: enpp2l (101164324), enpp2 (101171937); lysophospholipase D: gdpd1 (101174208).
  4-Fluoromuconolactone <=> 2-Maleylacetate. 4-Fluoromuconolactone + H2O <=> 2-Maleylacetate + Hydrofluoric acid (R08121, EC 3.1.1.45). Catalysed by carboxymethylenebutenolidase: cmbl.
  9-cis-Retinol <=> 9-cis-Retinal. 9-cis-Retinol + NAD+ <=> 9-cis-Retinal + NADH + H+ (R08382, EC 1.1.1.315). Catalysed by 11-cis-retinol dehydrogenase / 3alpha-hydroxysteroid dehydrogenase: rdh5.
  9-cis-Retinal <=> 9-cis-Retinoic acid. 9-cis-Retinal + Oxygen + H2O <=> 9-cis-Retinoic acid + Hydrogen peroxide (R08384, EC 1.2.3.1). Catalysed by aldehyde oxidase: aox6.
  9-cis-Retinal <=> 9-cis-Retinoic acid. 9-cis-Retinal + NAD+ + H2O <=> 9-cis-Retinoic acid + NADH + H+ (R08385, EC 1.2.1.36). Catalysed by retinal dehydrogenase: aldh1a2.
  9-cis-Retinol <=> 9-cis-Retinal. 9-cis-Retinol + NADP+ <=> 9-cis-Retinal + NADPH + H+ (R08383, EC 1.1.1.-). Catalysed by dehydrogenase/reductase SDR family member 4: dhrs4; retinol dehydrogenase 12: si:dkey-73n8.3, rdh12, crdhl, rdh12l, si:ch211-107o10.3, zgc:112332.
  Allopregnanolone <=> 5alpha-Pregnane-3alpha,17alpha-diol-20-one. Allopregnanolone + [Reduced NADPH---hemoprotein reductase] + Oxygen <=> 5alpha-Pregnane-3alpha,17alpha-diol-20-one + [Oxidized NADPH---hemoprotein reductase] + H2O (R13213, EC 1.14.14.19). Catalysed by steroid 17alpha-monooxygenase / 17alpha-hydroxyprogesterone deacetylase: cyp17a1, cyp17a2.
  N-Acetyl-D-galactosamine <=> N-Acetyl-alpha-D-galactosamine 1-phosphate. N-Acetyl-D-galactosamine + ATP <=> N-Acetyl-alpha-D-galactosamine 1-phosphate + ADP (R08967, EC 2.7.1.157). Catalysed by N-acetylgalactosamine kinase: galk2 (101171825).
  Links Long-chain acyl-CoA and CoA. Long-chain acyl-CoA + H2O <=> Long-chain fatty acid + CoA (R09450, EC 3.1.2.2). Catalysed by acyl-coenzyme A thioesterase 1/2/4: 101166497, 105356120, 105357122, 105358390, 110014434; acyl-coenzyme A thioesterase THEM4: them4 (101172604); acyl-coenzyme A thioesterase 7: acot7; acyl-coenzyme A thioesterase MBLAC2: mblac2 (101164898).
  Prostaglandin F2alpha <=> Prostaglandin H2. Thioredoxin + Prostaglandin H2 <=> Thioredoxin disulfide + Prostaglandin F2alpha (R09506, EC 1.11.1.20). Catalysed by prostamide/prostaglandin F2alpha synthase: prxl2b (101173382).
  FADH2 <=> FAD. FAD + NADPH + H+ <=> FADH2 + NADP+ (R09520, EC 1.5.1.30). Catalysed by biliverdin reductase / flavin reductase: blvrb.
  Phosphatidylinositol-3,4,5-trisphosphate <=> 1-Phosphatidyl-1D-myo-inositol 3,4-bisphosphate. Phosphatidylinositol-3,4,5-trisphosphate + H2O <=> 1-Phosphatidyl-1D-myo-inositol 3,4-bisphosphate + Orthophosphate (R09827, EC 3.1.3.36, 3.1.3.86). Catalysed by inositol polyphosphate 5-phosphatase INPP5B/F: ocrl, inpp5b; phosphatidylinositol-3,4,5-trisphosphate 5-phosphatase 1: inpp5d (101163652); phosphatidylinositol-3,4,5-trisphosphate 5-phosphatase 2: inppl1a (101165747), inppl1b (101168299); inositol polyphosphate 5-phosphatase INPP5E: inpp5e; synaptojanin: synj1.
  Leukotriene C4 <=> Leukotriene D4. Leukotriene C4 + H2O <=> Leukotriene D4 + L-Glutamate (R09875, EC 3.4.19.14). Catalysed by gamma-glutamyltranspeptidase / glutathione hydrolase / leukotriene-C4 hydrolase: ggt1b, ggt1a, ggt5b, ggt5a, 101161114, 105357674.
  2,3-Epoxymenaquinone <=> Menaquinol. 2,3-Epoxymenaquinone + Gla protein + H2O <=> Menaquinol + Gla protein precursor + CO2 + Oxygen (R09991, EC 4.1.1.90). Catalysed by vitamin K-dependent gamma-carboxylase: ggcx.
  2,3-Epoxymenaquinone <=> Menaquinone. 2,3-Epoxymenaquinone + Dithiothreitol <=> Menaquinone + Oxidized dithiothreitol + H2O (R09992, EC 1.17.4.4). Catalysed by vitamin-K-epoxide reductase (warfarin-sensitive): vkorc1l1, vkorc1.
  Linamarin <=> Acetone cyanohydrin. Linamarin + H2O <=> Acetone cyanohydrin + beta-D-Glucose (R10040, EC 3.2.1.21). Catalysed by beta-glucosidase: gba3.
  N-Acetylaspartylglutamate <=> N-Acetyl-L-aspartate. ATP + N-Acetyl-L-aspartate + L-Glutamate <=> ADP + Orthophosphate + N-Acetylaspartylglutamate (R10678, EC 6.3.2.41). Catalysed by beta-citrylglutamate/N-acetylaspartylglutamate synthase: rimkla.
  Very-long-chain (3R)-3-hydroxyacyl-CoA <=> Very-long-chain 3-oxoacyl-CoA. Very-long-chain (3R)-3-hydroxyacyl-CoA + NADP+ <=> Very-long-chain 3-oxoacyl-CoA + NADPH + H+ (R10826, EC 1.1.1.330). Catalysed by 17beta-estradiol 17-dehydrogenase / very-long-chain 3-oxoacyl-CoA reductase: hsd17b12b, hsd17b12a, hsd20b2.
  Very-long-chain (3R)-3-hydroxyacyl-CoA <=> Very-long-chain trans-2,3-dehydroacyl-CoA. Very-long-chain (3R)-3-hydroxyacyl-CoA <=> Very-long-chain trans-2,3-dehydroacyl-CoA + H2O (R10827, EC 4.2.1.134). Catalysed by very-long-chain (3R)-3-hydroxyacyl-CoA dehydratase: 101155409, hacd1 (101162008), hacd3 (101163569), hacd4 (101172608), hacd2 (101174470).
  1-Phosphatidyl-1D-myo-inositol 3,5-bisphosphate <=> 1-Phosphatidyl-1D-myo-inositol 5-phosphate. 1-Phosphatidyl-1D-myo-inositol 3,5-bisphosphate + H2O <=> 1-Phosphatidyl-1D-myo-inositol 5-phosphate + Orthophosphate (R10928, EC 3.1.3.95). Catalysed by myotubularin: mtm1; myotubularin-related protein 1/2: mtmr2 (101157315), mtmr1a (101157977); myotubularin-related protein 3/4: mtmr4 (101168809), mtmr3 (101170277); myotubularin-related protein 6/7/8: mtmr7b (101157342), mtmr7a (101161735), mtmr6 (101165600); myotubularin-related protein 14: mtmr14 (105354120).
  1-Phosphatidyl-1D-myo-inositol 5-phosphate <=> 1-Phosphatidyl-D-myo-inositol 4,5-bisphosphate. ATP + 1-Phosphatidyl-1D-myo-inositol 5-phosphate <=> ADP + 1-Phosphatidyl-D-myo-inositol 4,5-bisphosphate (R05803, EC 2.7.1.149). Catalysed by 1-phosphatidylinositol-5-phosphate 4-kinase: pip4k2aa (101167656), pip4k2ca (101169535), pip4k2b (101171380), 101173218.
  (S)-2-Aminobutanoate <=> 2-Oxobutanoate. (S)-2-Aminobutanoate + 2-Oxoglutarate <=> 2-Oxobutanoate + L-Glutamate (R10991, EC 2.6.1.42). Catalysed by branched-chain amino acid aminotransferase: bcat2.
  (S)-2-Aminobutanoate <=> 2-Oxobutanoate. L-Alanine + 2-Oxobutanoate <=> Pyruvate + (S)-2-Aminobutanoate (R10992, EC 2.6.1.44). Catalysed by alanine-glyoxylate transaminase / (R)-3-amino-2-methylpropionate-pyruvate transaminase: agxt2.
  (S)-2-Aminobutanoate <=> gamma-L-Glutamyl-L-2-aminobutyrate. ATP + L-Glutamate + (S)-2-Aminobutanoate <=> ADP + Orthophosphate + gamma-L-Glutamyl-L-2-aminobutyrate (R10993, EC 6.3.2.2). Catalysed by glutamate---cysteine ligase catalytic subunit: gclc; glutamate---cysteine ligase regulatory subunit: gclm.
  gamma-L-Glutamyl-L-2-aminobutyrate <=> Ophthalmate. ATP + gamma-L-Glutamyl-L-2-aminobutyrate + Glycine <=> ADP + Orthophosphate + Ophthalmate (R10994, EC 6.3.2.3). Catalysed by glutathione synthase: gss.
  1-Phosphatidyl-1D-myo-inositol 3,5-bisphosphate <=> 1-Phosphatidyl-1D-myo-inositol 3-phosphate. 1-Phosphatidyl-1D-myo-inositol 3,5-bisphosphate + H2O <=> 1-Phosphatidyl-1D-myo-inositol 3-phosphate + Orthophosphate (R12124, EC 3.1.3.-). Catalysed by phosphatidylinositol 3,5-bisphosphate 5-phosphatase: fig4a (101159238).
  Polyprenol <=> Dolichol. Dolichol + NADP+ <=> Polyprenol + NADPH + H+ (R12299, EC 1.3.1.94). Catalysed by 3-oxo-5-alpha-steroid 4-dehydrogenase 3 / polyprenol reductase: srd5a3.
  Dolichol <=> Dolichyl phosphate. CTP + Dolichol <=> CDP + Dolichyl phosphate (R01018, EC 2.7.1.108). Catalysed by dolichol kinase: dolk (101166482).
  Dolichal <=> ditrans,polycis-Polyprenal. Dolichal + NADP+ <=> ditrans,polycis-Polyprenal + NADPH + H+ (R13444, EC 1.3.1.94). Catalysed by 3-oxo-5-alpha-steroid 4-dehydrogenase 3 / polyprenol reductase: srd5a3.
  C22972 <=> C22966 + Hexadecanoic acid. C22972 + H2O <=> C22966 + Hexadecanoic acid (R12687, EC 3.-.-.-). Catalysed by GPI inositol-deacylase: pgap1.
  C22966 <=> C22967. C22966 + H2O <=> C22967 + Unsaturated fatty acid (R13395, EC 3.1.1.-). Catalysed by post-GPI attachment to proteins factor 3: pgap3.
  Daidzin <=> Daidzein. Daidzin + H2O <=> Daidzein + beta-D-Glucose (R13051, EC 3.2.1.21). Catalysed by beta-glucosidase: gba3.
  5alpha-Pregnane-3,20-dione <=> 5alpha-Pregnan-17alpha-ol-3,20-dione. 5alpha-Pregnane-3,20-dione + [Reduced NADPH---hemoprotein reductase] + Oxygen <=> 5alpha-Pregnan-17alpha-ol-3,20-dione + [Oxidized NADPH---hemoprotein reductase] + H2O (R13212, EC 1.14.14.19). Catalysed by steroid 17alpha-monooxygenase / 17alpha-hydroxyprogesterone deacetylase: cyp17a1, cyp17a2.
  (GlcN)1 (Man)3 (EtN)2 (P)2 (protein)1 (Ino-P)1 <=> (GalNAc)1 (GlcN)1 (Man)3 (EtN)2 (P)2 (protein)1 (Ino-P)1. UDP-N-acetyl-D-galactosamine + G13046 <=> UDP + G13350 (R13390). Catalysed by post-GPI attachment to proteins factor 4: pgap4 (101174643).
  (GalNAc)1 (GlcN)1 (Man)3 (EtN)2 (P)2 (protein)1 (Ino-P)1 <=> (Gal)1 (GalNAc)1 (GlcN)1 (Man)3 (EtN)2 (P)2 (protein)1 (Ino-P)1. UDP-D-galactose + G13350 <=> UDP + G13351 (R13391, EC 2.4.1.62). Catalysed by ganglioside galactosyltransferase: b3galt4.
  21-Deoxycortisol <=> 11beta-Hydroxyandrost-4-ene-3,17-dione. 21-Deoxycortisol + [Reduced NADPH---hemoprotein reductase] + Oxygen <=> 11beta-Hydroxyandrost-4-ene-3,17-dione + Acetate + [Oxidized NADPH---hemoprotein reductase] + H2O (R13460, EC 1.14.14.32). Catalysed by steroid 17alpha-monooxygenase / 17alpha-hydroxyprogesterone deacetylase: cyp17a1, cyp17a2.
  Acyl-[acyl-carrier protein] + Malonyl-[acyl-carrier protein] <=> 3-Oxoacyl-[acyl-carrier protein] + CO2 + Acyl-carrier protein (R02768, EC 2.3.1.179). Catalysed by 3-oxoacyl-[acyl-carrier-protein] synthase II: oxsm.

Other genes on the map:
  101159190: cytochrome b-c1 complex subunit Rieske, mitochondrial isoform X2 [K00411; EC 7.1.1.8]
  uqcrfs1 (101172392): cytochrome b-c1 complex subunit Rieske, mitochondrial [K00411; EC 7.1.1.8]
  CYTB (805442): cytochrome b [K00412]
  uqcrc1 (101157209): cytochrome b-c1 complex subunit 1, mitochondrial [K00414]
  uqcrc2a (101158024): cytochrome b-c1 complex subunit 2, mitochondrial [K00415]
  uqcrc2b (101175512): cytochrome b-c1 complex subunit 2, mitochondrial isoform X2 [K00415]
  uqcrh (101155183): cytochrome b-c1 complex subunit 6, mitochondrial [K00416]
  101166083: cytochrome b-c1 complex subunit 6, mitochondrial [K00416]
  uqcrb (101165157): cytochrome b-c1 complex subunit 7 [K00417]
  uqcrq (101166394): cytochrome b-c1 complex subunit 8 [K00418]
  uqcr10 (101165655): cytochrome b-c1 complex subunit 9 [K00419]
  uqcr11 (101163110): cytochrome b-c1 complex subunit 10 [K00420]
  scd (101160599): acyl-CoA desaturase [K00507; EC 1.14.19.1]
  scdb (105353580): acyl-CoA desaturase [K00507; EC 1.14.19.1]
  b3gat1a (100302419): galactosylgalactosylxylosylprotein 3-beta-glucuronosyltransferase 1 [K00735; EC 2.4.1.135]
  101158332: galactosylgalactosylxylosylprotein 3-beta-glucuronosyltransferase 1-like isoform X1 [K00735; EC 2.4.1.135]
  st6gal2a (100049381): beta-galactoside alpha-2,6-sialyltransferase 2 [K00779; EC 2.4.3.1]
  glceb (101168104): D-glucuronyl C5-epimerase isoform X1 [K01793; EC 5.1.3.17]
  ATP8 (805430): ATP synthase F0 subunit 8 [K02125]
  ATP6 (805435): ATP synthase F0 subunit 6 [K02126]
  atp5pb (110015346): ATP synthase F(0) complex subunit B1, mitochondrial [K02127]
  atp5mc1 (101156015): ATP synthase F(0) complex subunit C3, mitochondrial [K02128]
  atp5mc3a (101163447): ATP synthase F(0) complex subunit C3, mitochondrial [K02128]
  101173375: ATP synthase F(0) complex subunit C2, mitochondrial [K02128]
  atp5mf (101174106): ATP synthase subunit f, mitochondrial [K02130]
  atp5pf (101162899): ATP synthase-coupling factor 6, mitochondrial [K02131]
  101160076: ATP synthase subunit alpha, mitochondrial [K02132]
  atp5f1a (101169376): ATP synthase subunit alpha, mitochondrial [K02132]
  atp5f1b (101164037): ATP synthase subunit beta, mitochondrial [K02133; EC 7.1.2.2]
  atp5f1d (111947346): ATP synthase subunit delta, mitochondrial [K02134]
  atp5f1e (101163898): ATP synthase subunit epsilon, mitochondrial [K02135]
  atp5f1c (101174148): ATP synthase subunit gamma, mitochondrial isoform X1 [K02136]
  atp5po (101164409): ATP synthase subunit O, mitochondrial [K02137]
  atp5pd (110013484): ATP synthase subunit d, mitochondrial [K02138]
  atp5mg (101173244): ATP synthase subunit g, mitochondrial [K02140]
  atp6v1h (101164186): V-type proton ATPase subunit H isoform X1 [K02144]
  101165416: V-type proton ATPase catalytic subunit A [K02145; EC 7.1.2.2]
  atp6v1ab (101175115): V-type proton ATPase catalytic subunit A [K02145; EC 7.1.2.2]
  atp6v0d1 (101158573): V-type proton ATPase subunit d 1 [K02146]
  atp6v1b2b (101163388): LOW QUALITY PROTEIN: V-type proton ATPase subunit B, brain isoform [K02147]
  atp6v1b2a (101173571): V-type proton ATPase subunit B, brain isoform-like [K02147]
  atp6v1c1b (101161904): V-type proton ATPase subunit C 1-A [K02148]
  atp6v1c1a (101166658): V-type proton ATPase subunit C 1 [K02148]
  atp6v1c2 (111946874): V-type proton ATPase subunit C 1-B-like [K02148]
  atp6v1d (101165436): V-type proton ATPase subunit D [K02149]
  atp6v1e1a (101155846): V-type proton ATPase subunit E 1 [K02150]
  atp6v1e1b (101174147): V-type proton ATPase subunit E 1 [K02150]
  atp6v1f (101164034): V-type proton ATPase subunit F [K02151]
  atp6v1g1 (101172700): V-type proton ATPase subunit G 1 [K02152]
  atp6v0e2 (105354081): V-type proton ATPase subunit e 2 [K02153]
  tcirg1b (101155443): V-type proton ATPase 116 kDa subunit a isoform X1 [K02154]
  atp6v0a1b (101156445): V-type proton ATPase 116 kDa subunit a isoform X1 [K02154]
  atp6v0a1a (101163575): V-type proton ATPase 116 kDa subunit a isoform X1 [K02154]
  atp6v0a2b (101164234): V-type proton ATPase 116 kDa subunit a [K02154]
  atp6v0a2a (101170529): V-type proton ATPase 116 kDa subunit a isoform X1 [K02154]
  101159507: V-type proton ATPase 16 kDa proteolipid subunit [K02155]
  atp6v0cb (101160850): V-type proton ATPase 16 kDa proteolipid subunit [K02155]
  COX1 (805432): cytochrome c oxidase subunit I [K02256; EC 7.1.1.9]
  cox11 (101159951): cytochrome c oxidase assembly protein COX11, mitochondrial [K02258]
  cox17 (101170379): cytochrome c oxidase copper chaperone isoform X1 [K02260]
  COX2 (805431): cytochrome c oxidase subunit II [K02261]
  COX3 (805437): cytochrome c oxidase subunit III [K02262]
  cox4i1 (101171816): cytochrome c oxidase subunit 4 isoform 1, mitochondrial [K02263]
  cox4i2 (101172078): cytochrome c oxidase subunit 4 isoform 2, mitochondrial [K02263]
  cox5aa (101170179): cytochrome c oxidase subunit 5A, mitochondrial [K02264]
  101170993: cytochrome c oxidase subunit 5A, mitochondrial [K02264]
  cox5ba (101173679): cytochrome c oxidase subunit 5B, mitochondrial [K02265]
  cox5b2 (101174857): cytochrome c oxidase subunit 5B, mitochondrial [K02265]
  cox6a2 (101170680): cytochrome c oxidase subunit 6A, mitochondrial [K02266]
  101163911: cytochrome c oxidase subunit 6B1-like isoform X2 [K02267]
  cox6b2 (101168982): cytochrome c oxidase subunit 6B1 [K02267]
  cox6b1 (101169072): cytochrome c oxidase subunit 6B1 [K02267]
  cox6c (101154763): cytochrome c oxidase subunit 6C-1 [K02268]
  cox7a2l (101160874): cytochrome c oxidase subunit 7A-related protein, mitochondrial [K02270]
  cox7a1 (101164577): cytochrome c oxidase subunit 7A2, mitochondrial [K02270]
  cox7a2a (101168512): cytochrome c oxidase subunit 7A2, mitochondrial [K02270]
  cox7b (101167565): cytochrome c oxidase subunit 7B, mitochondrial [K02271]
  cox8b (101157431): cytochrome c oxidase subunit 8B, mitochondrial [K02273]
  cox8a (101170807): cytochrome c oxidase subunit 8A, mitochondrial [K02273]
  fuom (101170455): L-fucose mutarotase [K02431; EC 5.1.3.29]
  gnpda1 (101167050): glucosamine-6-phosphate isomerase 1 [K02564; EC 3.5.99.6]
  ndst1a (101155779): bifunctional heparan sulfate N-deacetylase/N-sulfotransferase 1 [K02576; EC 3.5.1.-, 2.8.2.8]
  ndst2a (101167762): bifunctional heparan sulfate N-deacetylase/N-sulfotransferase 2 isoform X1 [K02577; EC 3.5.1.-, 2.8.2.8]
  ndst3 (101157034): bifunctional heparan sulfate N-deacetylase/N-sulfotransferase 4 isoform X1 [K02579; EC 3.5.1.-, 2.8.2.8]
  slc33a1 (101166324): acetyl-coenzyme A transporter 1 [K03372; EC 2.3.1.-]
  atp6v0b (101162246): V-type proton ATPase 21 kDa proteolipid subunit isoform X1 [K03661]
  101165235: V-type proton ATPase subunit S1 [K03662]
  atp6ap1a (101168188): V-type proton ATPase subunit S1 [K03662]
  ndufs4 (111947944): NADH dehydrogenase [ubiquinone] iron-sulfur protein 4, mitochondrial [K03937]
  ndufs5 (101169216): NADH dehydrogenase [ubiquinone] iron-sulfur protein 5 [K03938]
  ndufs6 (110015996): NADH dehydrogenase [ubiquinone] iron-sulfur protein 6, mitochondrial [K03939]
  ndufv3 (110014890): NADH dehydrogenase [ubiquinone] flavoprotein 3, mitochondrial isoform X1 [K03944]
  ndufa1 (101160172): NADH dehydrogenase [ubiquinone] 1 alpha subcomplex subunit 1 [K03945]
  ndufa2 (101158791): NADH dehydrogenase [ubiquinone] 1 alpha subcomplex subunit 2 [K03946]
  ndufa3 (101161920): NADH dehydrogenase [ubiquinone] 1 alpha subcomplex subunit 3 [K03947]
  101155111: cytochrome c oxidase subunit NDUFA4 [K03948]
  coxfa4l2 (101164638): cytochrome c oxidase subunit NDUFA4-like [K03948]
  ndufa4l2a (101164642): NADH dehydrogenase [ubiquinone] 1 alpha subcomplex subunit 4-like 2 [K03948]
  101168328: cytochrome c oxidase subunit NDUFA4 [K03948]
  ndufa5 (101157023): NADH dehydrogenase [ubiquinone] 1 alpha subcomplex subunit 5 [K03949]
  ndufa6 (101156329): NADH dehydrogenase [ubiquinone] 1 alpha subcomplex subunit 6 [K03950]
  ndufa7 (101165297): NADH dehydrogenase [ubiquinone] 1 alpha subcomplex subunit 7 [K03951]
  ndufa8 (101156420): NADH dehydrogenase [ubiquinone] 1 alpha subcomplex subunit 8 [K03952]
  ndufa9a (101175646): NADH dehydrogenase [ubiquinone] 1 alpha subcomplex subunit 9, mitochondrial [K03953]
  ndufa10 (101169823): NADH dehydrogenase [ubiquinone] 1 alpha subcomplex subunit 10, mitochondrial [K03954]
  ndufab1b (101164403): acyl carrier protein, mitochondrial [K03955]
  ndufa11 (101160057): NADH dehydrogenase [ubiquinone] 1 alpha subcomplex subunit 11 [K03956]
  ndufb2 (101156374): NADH dehydrogenase [ubiquinone] 1 beta subcomplex subunit 2, mitochondrial [K03958]
  ndufb3 (101161088): NADH dehydrogenase [ubiquinone] 1 beta subcomplex subunit 3 [K03959]
  ndufb4 (101170881): NADH dehydrogenase [ubiquinone] 1 beta subcomplex subunit 4 [K03960]
  ndufb5 (101156640): NADH dehydrogenase [ubiquinone] 1 beta subcomplex subunit 5, mitochondrial [K03961]
  ndufb6 (101165205): NADH dehydrogenase [ubiquinone] 1 beta subcomplex subunit 6 [K03962]
  ndufb7 (101155170): NADH dehydrogenase [ubiquinone] 1 beta subcomplex subunit 7 [K03963]
  ndufb8 (101172447): NADH dehydrogenase [ubiquinone] 1 beta subcomplex subunit 8, mitochondrial [K03964]
  ndufb9 (101164073): NADH dehydrogenase [ubiquinone] 1 beta subcomplex subunit 9 [K03965]
  ndufb10 (101163496): NADH dehydrogenase [ubiquinone] 1 beta subcomplex subunit 10 [K03966]
  ndufc1 (101169918): NADH dehydrogenase [ubiquinone] 1 subunit C1, mitochondrial [K03967]
  ndufc2 (101172426): NADH dehydrogenase [ubiquinone] 1 subunit C2 [K03968]
  gpaa1 (101170374): glycosylphosphatidylinositol anchor attachment 1 protein [K05289]
  pigk (101169391): GPI-anchor transamidase [K05290]
  pigs (101171515): GPI transamidase component PIG-S [K05291]
  pigt (101171830): GPI transamidase component PIG-T [K05292]
  pigu (101171159): phosphatidylinositol glycan anchor biosynthesis class U protein [K05293]
  101165110: cytochrome c iso-1/iso-2 [K08738]
  101171965: cytochrome c iso-1/iso-2 [K08738]
  b4galnt3b (101164306): beta-1,4-N-acetylgalactosaminyltransferase 3-like [K09656; EC 2.4.1.244]
  b4galnt4a (101163791): N-acetyl-beta-glucosaminyl-glycoprotein 4-beta-N-acetylgalactosaminyltransferase 1 [K09657; EC 2.4.1.244]
  chst8 (101159179): carbohydrate sulfotransferase 8 [K09672; EC 2.8.2.-]
  chst10 (101162582): carbohydrate sulfotransferase 10 [K09674; EC 2.8.2.-]
  b3gat2 (100302420): galactosylgalactosylxylosylprotein 3-beta-glucuronosyltransferase 2 [K10157; EC 2.4.1.135]
  ndufb11 (101174649): NADH dehydrogenase [ubiquinone] 1 beta subcomplex subunit 11, mitochondrial [K11351]
  ndufa12 (101170810): NADH dehydrogenase [ubiquinone] 1 alpha subcomplex subunit 12 [K11352]
  ndufa13 (101165258): NADH dehydrogenase [ubiquinone] 1 alpha subcomplex subunit 13 [K11353]
  pdhx (101170510): dihydrolipoamide dehydrogenase-binding protein of pyruvate dehydrogenase complex [K13997]
  101162989: 6-phosphofructo-2-kinase/fructose-2, 6-bisphosphatase isoform X1 [K19028; EC 2.7.1.105, 3.1.3.46]
  pfkfb1 (101165483): 6-phosphofructo-2-kinase/fructose-2, 6-bisphosphatase 1 isoform X2 [K19028; EC 2.7.1.105, 3.1.3.46]
  101163251: 6-phosphofructo-2-kinase/fructose-2, 6-bisphosphatase 2 [K19029; EC 2.7.1.105, 3.1.3.46]
  pfkfb2b (101164225): 6-phosphofructo-2-kinase/fructose-2, 6-bisphosphatase 2 isoform X6 [K19029; EC 2.7.1.105, 3.1.3.46]
  101159498: 6-phosphofructo-2-kinase/fructose-2, 6-bisphosphatase 4 isoform X3 [K19030; EC 2.7.1.105, 3.1.3.46]
  pfkfb4b (101174905): 6-phosphofructo-2-kinase/fructose-2, 6-bisphosphatase 4 isoform X1 [K19030; EC 2.7.1.105, 3.1.3.46]

Modules complete in this genome:
  Steroid hormone biosynthesis, cholesterol => pregnenolone => progesterone (M00107)
  C21-Steroid hormone biosynthesis, progesterone => cortisol/cortisone (M00109)
  C19/C18-Steroid hormone biosynthesis, pregnenolone => androstenedione => estrone (M00110)
  Serine biosynthesis, glycerate-3P => serine (M00020)
  GABA (gamma-Aminobutyrate) shunt (M00027)
  Thyroid hormone biosynthesis, tyrosine => triiodothyronine/thyroxine (M00043)
  C10-C20 isoprenoid biosynthesis, non-plant eukaryotes (M00367)
  Urea cycle (M00029)
  Methionine degradation (M00035)
  Ubiquinone biosynthesis, eukaryotes, 4-hydroxybenzoate + polyprenyl-PP => ubiquinone (M00128)
  Pyrimidine degradation, uracil => beta-alanine, thymine => 3-aminoisobutanoate (M00046)
  De novo purine biosynthesis, PRPP + glutamine => IMP (M00048)
  Adenine ribonucleotide biosynthesis, IMP => ADP,ATP (M00049)
  Guanine ribonucleotide biosynthesis, IMP => GDP,GTP (M00050)
  Pyrimidine ribonucleotide biosynthesis, UMP => UDP/UTP,CDP/CTP (M00052)
  Inositol phosphate metabolism, PI=> PIP2 => Ins(1,4,5)P3 => Ins(1,3,4,5)P4 (M00130)
  Inositol phosphate metabolism, Ins(1,3,4,5)P4 => Ins(1,3,4)P3 => myo-inositol (M00131)
  Inositol phosphate metabolism, Ins(1,3,4)P3 => phytate (M00132)
  Polyamine biosynthesis, arginine => ornithine => putrescine (M00134)
  Lysine degradation, lysine => saccharopine => acetoacetyl-CoA (M00032)
  Deoxyribonucleotide biosynthesis, ADP/GDP/CDP/UDP => dATP/dGTP/dCTP/dUTP (M00053)
  Methionine salvage pathway (M00034)
  Leucine degradation, leucine => acetoacetate + acetyl-CoA (M00036)
  beta-Oxidation, acyl-CoA synthesis (M00086)
  Lactosylceramide biosynthesis (M00066)
  C1-unit interconversion, eukaryotes (M00141)
  NADH:ubiquinone oxidoreductase, mitochondria (M00142)
  N-glycan precursor biosynthesis (M00055)
  Glycosaminoglycan biosynthesis, linkage tetrasaccharide (M00057)
  Glycosaminoglycan biosynthesis, chondroitin sulfate backbone (M00058)
  Glycosaminoglycan biosynthesis, heparan sulfate backbone (M00059)
  Cysteine biosynthesis, homocysteine + serine => cysteine (M00338)
  Melatonin biosynthesis, animals, tryptophan => serotonin => melatonin (M00037)
  Tryptophan metabolism, tryptophan => kynurenine => 2-aminomuconate (M00038)
  Catecholamine biosynthesis, tyrosine => dopamine => noradrenaline => adrenaline (M00042)
  Histidine degradation, histidine => N-formiminoglutamate => glutamate (M00045)
  Creatine pathway (M00047)
  NADH dehydrogenase (ubiquinone) Fe-S protein/flavoprotein complex, mitochondria (M00143)
  NADH dehydrogenase (ubiquinone) 1 alpha subcomplex (M00146)
  Succinate dehydrogenase (ubiquinone) (M00148)
  Citrate cycle, first carbon oxidation, oxaloacetate => 2-oxoglutarate (M00010)
  Citrate cycle, second carbon oxidation, 2-oxoglutarate => oxaloacetate (M00011)
  Glycolysis, core module involving three-carbon compounds (M00002)
  Gluconeogenesis, oxaloacetate => fructose-6P (M00003)
  Pentose phosphate pathway (Pentose phosphate cycle) (M00004)
  PRPP biosynthesis, ribose-5P => PRPP (M00005)
  Pentose phosphate pathway, oxidative phase, glucose-6P => ribulose-5P (M00006)
  Glycolysis (Embden-Meyerhof pathway), glucose => pyruvate (M00001)
  Glutathione biosynthesis, glutamate => glutathione (M00118)
  Fatty acid elongation in endoplasmic reticulum (M00415)
  Pentose phosphate pathway, non-oxidative phase, fructose-6P => ribose-5P (M00007)
  Citrate cycle (TCA cycle, Krebs cycle) (M00009)
  Cholecalciferol biosynthesis (M00103)
  Glucuronate pathway (uronate pathway) (M00014)
  Coenzyme A biosynthesis, pantothenate => CoA (M00120)
  C5 isoprenoid biosynthesis, mevalonate pathway (M00095)
  Acylglycerol degradation (M00098)
  Sphingosine biosynthesis (M00099)
  Sphingosine degradation (M00100)
  Cholesterol biosynthesis, FPP => cholesterol (M00101)
  Propanoyl-CoA metabolism, propanoyl-CoA => succinyl-CoA (M00741)
  Purine degradation, xanthine => urea (M00546)
  UDP-Glc biosynthesis, Glc => UDP-Glc (M00549)
  Betaine biosynthesis, choline => betaine (M00555)
  Glycine cleavage system (M00621)
  Galactose degradation, Leloir pathway, galactose => alpha-D-glucose-1P (M00632)
  UDP-Gal biosynthesis, Gal => UDP-Gal (M00554)
  Sulfoglycolipids biosynthesis, ceramide/1-alkyl-2-acylglycerol => sulfatide/seminolipid (M00067)
  Glycosphingolipid biosynthesis, ganglio series, LacCer => GT3 (M00069)
  Glycosphingolipid biosynthesis, lacto-series, LacCer => Lc4Cer (M00070)
  Glycosphingolipid biosynthesis, neolacto-series, LacCer => nLc4Cer (M00071)
  N-glycosylation by oligosaccharyltransferase (M00072)
  N-glycan precursor trimming (M00073)
  N-glycan biosynthesis, complex type (M00075)
  Dermatan sulfate degradation (M00076)
  Chondroitin sulfate degradation (M00077)
  V-type ATPase, eukaryotes (M00160)
  Heparan sulfate degradation (M00078)
  Keratan sulfate degradation (M00079)
  Fatty acid biosynthesis, initiation (M00082)
  Fatty acid biosynthesis, elongation (M00083)
  Pyruvate oxidation, pyruvate => acetyl-CoA (M00307)
  Fatty acid elongation in mitochondria (M00085)
  beta-Oxidation (M00087)
  Triacylglycerol biosynthesis (M00089)
  Phosphatidylcholine (PC) biosynthesis, choline => PC (M00090)
  Phosphatidylethanolamine (PE) biosynthesis, ethanolamine => PE (M00092)
  Ceramide biosynthesis (M00094)
  beta-Oxidation, peroxisome, VLCFA (M00861)
  Fatty acid biosynthesis in mitochondria, animals (M00873)
  Heme biosynthesis, animals and fungi, glycine => heme (M00868)
  Tetrahydrobiopterin biosynthesis, GTP => BH4 (M00842)
  Arginine biosynthesis, ornithine => arginine (M00844)
  Glycogen degradation, glycogen => glucose-6P (M00855)
  Glycogen biosynthesis, glucose-1P => glycogen/starch (M00854)
  Lipoic acid biosynthesis, eukaryotes, octanoyl-ACP => dihydrolipoyl-H (M00882)
  Lipoic acid biosynthesis, animals and bacteria, octanoyl-ACP => dihydrolipoyl-H => dihydrolipoyl-E2 (M00883)
  Molybdenum cofactor biosynthesis, GTP => molybdenum cofactor (M00880)
  UDP-GlcNAc biosynthesis, eukaryotes, Fru-6P => UDP-GlcNAc (M00892)
  O-glycan biosynthesis, mannose type (core M3) (M00872)
  Pyrimidine deoxyribonucleotide biosynthesis, UDP => dTTP (M00938)
  Proline metabolism (M00972)
  Guanine ribonucleotide degradation, GMP => Urate (M00959)
  CMP-Neu5Ac/Neu5Gc biosynthesis, animals, UDP-GlcNAc => CMP-Neu5Ac => CMP-Neu5Gc (M00955)
  Betaine metabolism, animals, betaine => glycine (M00974)
  Adenine ribonucleotide degradation, AMP => Urate (M00958)
  NAD biosynthesis, tryptophan => quinolinate => NAD (M00912)
  GDP-L-Fuc biosynthesis, GDP-Man => GDP-L-Fuc (M01016)
  GPI-anchor remodeling (M00983)
  UDP-GlcNAc biosynthesis, GlcNAc => UDP-GlcNAc (M01003)
  GDP-Man biosynthesis, Man => GDP-Man (M01015)
  GDP-L-Fuc biosynthesis, L-Fuc => GDP-L-Fuc (M01001)
  GDP-Man biosynthesis, Fru-6P => GDP-Man (M01000)
  C19-Steroid hormone biosynthesis, pregnenolone => testosterone => dihydrotestosterone (M00976)

Related pathways:
  Glycolysis / Gluconeogenesis; Citrate cycle (TCA cycle); Pentose phosphate pathway; Pentose and glucuronate interconversions; Fructose and mannose metabolism; Galactose metabolism; Ascorbate and aldarate metabolism; Fatty acid biosynthesis; Fatty acid elongation; Fatty acid degradation; Steroid biosynthesis; Primary bile acid biosynthesis; Ubiquinone and other terpenoid-quinone biosynthesis; Steroid hormone biosynthesis; Oxidative phosphorylation; Arginine biosynthesis; Purine metabolism; Caffeine metabolism; Pyrimidine metabolism; Alanine, aspartate and glutamate metabolism; Glycine, serine and threonine metabolism; Cysteine and methionine metabolism; Valine, leucine and isoleucine degradation; Valine, leucine and isoleucine biosynthesis; Lysine degradation; Arginine and proline metabolism; Histidine metabolism; Tyrosine metabolism; Phenylalanine metabolism; Tryptophan metabolism; Phenylalanine, tyrosine and tryptophan biosynthesis; beta-Alanine metabolism; Taurine and hypotaurine metabolism; Phosphonate and phosphinate metabolism; Selenocompound metabolism; D-Amino acid metabolism; Glutathione metabolism; Starch and sucrose metabolism; N-Glycan biosynthesis; Other glycan degradation; Mucin type O-glycan biosynthesis; Various types of N-glycan biosynthesis; Other types of O-glycan biosynthesis; Mannose type O-glycan biosynthesis; Amino sugar and nucleotide sugar metabolism; Neomycin, kanamycin and gentamicin biosynthesis; Glycosaminoglycan degradation; Glycosaminoglycan biosynthesis - chondroitin sulfate / dermatan sulfate; Glycosaminoglycan biosynthesis - keratan sulfate; Glycosaminoglycan biosynthesis - heparan sulfate / heparin; Glycerolipid metabolism; Inositol phosphate metabolism; Glycosylphosphatidylinositol (GPI)-anchor biosynthesis; Glycerophospholipid metabolism; Ether lipid metabolism; Arachidonic acid metabolism; Linoleic acid metabolism; alpha-Linolenic acid metabolism; Sphingolipid metabolism; Glycosphingolipid biosynthesis - lacto and neolacto series; Glycosphingolipid biosynthesis - globo and isoglobo series; Glycosphingolipid biosynthesis - ganglio series; Pyruvate metabolism; Glyoxylate and dicarboxylate metabolism; Propanoate metabolism; Butanoate metabolism; One carbon pool by folate; Thiamine metabolism; Riboflavin metabolism; Vitamin B6 metabolism; Nicotinate and nicotinamide metabolism; Pantothenate and CoA biosynthesis; Biotin metabolism; Lipoic acid metabolism; Folate biosynthesis; Retinol metabolism; Porphyrin metabolism; Terpenoid backbone biosynthesis; Nitrogen metabolism; Sulfur metabolism; Metabolism of xenobiotics by cytochrome P450; Drug metabolism - cytochrome P450; Drug metabolism - other enzymes; Biosynthesis of unsaturated fatty acids
